Galactose metabolism in Streptococcus suis ST3
Subsystem of Path2Models BMID000000140480, a genome-scale metabolic model of Streptococcus suis ST3. It holds 31 reactions and 36 genes.
The model assigns no subsystems; reactions are grouped by the KEGG pathway of their KEGG reaction, so a group may be only a fragment of its pathway. Arrows are two-way because the pipeline did not curate directions.

reaction | equation | compartment | EC | gene rule | PMID
alpha-D-Glucose 1-phosphate 1,6-phosphomutase | alpha-D-glucose 6-phosphate(2-) <=> alpha-D-glucose 1-phosphate(2-) | intracellular | 5.4.2.10, 5.4.2.2, 5.4.2.5, 5.4.2.6, 5.4.2.8 | SSUST3_0849 or MetaCyc_GHXD_880_MONOMER | -
UTP:alpha-D-glucose-1-phosphate uridylyltransferase | H(+) + diphosphate(3-) + UDP-D-glucose(2-) <=> H(+) + UTP (3-) + alpha-D-glucose 1-phosphate(2-) | intracellular | 2.7.7.9 | SSUST3_1888 or MetaCyc_GHXD_1907_MONOMER | -
UDP-glucose:alpha-D-galactose-1-phosphate uridylyltransferase | alpha-D-galactose 1-phosphate(2-) + UDP-D-glucose(2-) <=> alpha-D-glucose 1-phosphate(2-) + UDP-alpha-D-galactose | intracellular | 2.7.7.12 | SSUST3_0369 or MetaCyc_GHXD_396_MONOMER | -
UDP-glucose 4-epimerase | UDP-D-glucose(2-) <=> UDP-alpha-D-galactose | intracellular | 5.1.3.2 | SSUST3_1300 or MetaCyc_GHXD_1323_MONOMER | -
UTP:alpha-D-galactose-1-phosphate uridylyltransferase | H(+) + diphosphate(3-) + UDP-alpha-D-galactose <=> H(+) + UTP (3-) + alpha-D-galactose 1-phosphate(2-) | intracellular | 2.7.7.10 | SSUST3_0369 or MetaCyc_GHXD_396_MONOMER | -
ATP:D-galactose 1-phosphotransferase | H(+) + alpha-D-galactose 1-phosphate(2-) + ADP <=> ATP + D-galactopyranose | intracellular | 2.7.1.6 | SSUST3_0368 | -
R03634 | raffinose + D-galactopyranose <=> stachyose + H2O | intracellular | 3.2.1.22 | SSUST3_0179 or SSUST3_1400 | -
Stachyose fructohydrolase | stachyose + H2O <=> beta-D-fructofuranose + manninotriose | intracellular | 3.2.1.26 | SSUST3_0650 or SSUST3_1655 | -
R05549 | melibiose + D-galactopyranose <=> manninotriose + H2O | intracellular | 3.2.1.22 | SSUST3_0179 or SSUST3_1400 | -
Raffinose fructohydrolase | H2O + raffinose <=> melibiose + beta-D-fructofuranose | intracellular | 3.2.1.26 | SSUST3_0650 or SSUST3_1655 | -
melibiose galactohydrolase | melibiose + H2O <=> D-glucopyranose + D-galactopyranose | intracellular | 3.2.1.20, 3.2.1.22 | SSUST3_0179 or SSUST3_1400 | -
Raffinose galactohydrolase | H2O + raffinose <=> sucrose + D-galactopyranose | intracellular | 3.2.1.22 | SSUST3_0179 or SSUST3_1400 | -
Galactosylglycerol galactohydrolase | H2O + 3-beta-D-galactosyl-sn-glycerol <=> alditol + D-galactopyranose | intracellular | 3.2.1.22 | SSUST3_0179 or SSUST3_1400 | -
Epimelibiose galactohydrolase | H2O + Epimelibiose <=> D-mannopyranose + D-galactopyranose | intracellular | 3.2.1.22 | SSUST3_0179 or SSUST3_1400 | -
Melibiitol galactohydrolase | H2O + 1-O-β-D-glucopyranosyl-D-mannitol <=> D-glucitol + D-galactopyranose | intracellular | 3.2.1.22 | SSUST3_0179 or SSUST3_1400 | -
3-O-alpha-D-Galactosyl-1D-myo-inositol galactohydrolase | H2O + alpha-D-galactosyl-(1->3)-1D-myo-inositol <=> myo-inositol + D-galactopyranose | intracellular | 3.2.1.22 | SSUST3_0179 or SSUST3_1400 | -
Galactan galactohydrolase | H2O + galactan <=> galactan + D-galactopyranose | intracellular | 3.2.1.23 | SSUST3_0472 | -
UTP:D-Tagatose 6-phosphate 1-phosphotransferase | 2 H(+) + D-tagatose 1,6-bisphosphate + UDP <=> UTP (3-) + D-tagatofuranose 6-phosphate(2-) | intracellular | 2.7.1.11 | SSUST3_1282 or SSUST3_1072 | -
ATP:D-tagatose-6-phosphate 1-phosphotransferase | H(+) + D-tagatose 1,6-bisphosphate + ADP <=> ATP + D-tagatofuranose 6-phosphate(2-) | intracellular | 2.7.1.11, 2.7.1.144, 2.7.1.145, 2.7.1.56 | SSUST3_1072 or SSUST3_1282 or MetaCyc_GHXD_1097_MONOMER | -
CTP:D-Tagatose 6-phosphate 1-phosphotransferase | 2 H(+) + D-tagatose 1,6-bisphosphate + CDP <=> CTP(3-) + D-tagatofuranose 6-phosphate(2-) | intracellular | 2.7.1.11 | SSUST3_1282 or SSUST3_1072 | -
ITP:D-Tagatose 6-phosphate 1-phosphotransferase | 2 H(+) + D-tagatose 1,6-bisphosphate + IDP <=> ITP(3-) + D-tagatofuranose 6-phosphate(2-) | intracellular | 2.7.1.11 | SSUST3_1282 or SSUST3_1072 | -
D-Galactose 6-phosphate ketol-isomerase | D-tagatofuranose 6-phosphate(2-) <=> D-galactose 6-phosphate | intracellular | 5.3.1.26 | SSUST3_1073 or SSUST3_1074 or MetaCyc_GHXD_1098_MONOMER or MetaCyc_GHXD_1099_MONOMER | -
Lactose 6-phosphate 6-phosphogalactohydrolase | H2O + lactose 6-phosphate <=> beta-D-glucose + D-galactose 6-phosphate | intracellular | 3.2.1.85 | SSUST3_1067 or MetaCyc_GHXD_1092_MONOMER | -
UDP-D-galactopyranose furanomutase | UDP-alpha-D-galactose <=> UDP-alpha-D-galactofuranose | intracellular | 5.4.99.9 | MetaCyc_GHXD_798_MONOMER | -
ATP:alpha-D-glucose 6-phosphotransferase | H(+) + alpha-D-glucose 6-phosphate(2-) + ADP <=> ATP + alpha-D-glucose | intracellular | 2.7.1.1, 2.7.1.2 | SSUST3_0967 | -
alpha-D-Glucose 6-phosphate phosphohydrolase | H2O + alpha-D-glucose 6-phosphate(2-) <=> phosphate + alpha-D-glucose | intracellular | 3.1.3.9 | SSUST3_0967 | -
D-tagatose 1,6-bisphosphate D-glyceraldehyde-3-phosphate-lyase (glycerone-phosphate-forming) | D-tagatose 1,6-bisphosphate <=> D-glyceraldehyde 3-phosphate + glycerone phosphate | intracellular | 4.1.2.40 | SSUST3_1071 or SSUST3_1268 or MetaCyc_GHXD_1096_MONOMER or MetaCyc_GHXD_1290_MONOMER | -
Protein-N(pai)-phosphohistidine:sugar N(pai)-phosphotransferase | 2 H(+) + lactose 6-phosphate + Protein histidine <=> lactose + Protein N(pi)-phospho-L-histidine | intracellular | 2.7.1.69 | SSUST3_1068 or SSUST3_1069 | -
Protein-N(pai)-phosphohistidine:N-Acetyl-D-galactosamine N(pai)-phosphotransferase | 2 H(+) + Protein histidine + N-acetyl-D-galactosamine 6-phosphate <=> N-acetyl-D-galactosamine + Protein N(pi)-phospho-L-histidine | intracellular | 2.7.1.69 | SSUST3_1228 or SSUST3_1229 or SSUST3_1230 or SSUST3_1232 | -
Protein-N(pai)-phosphohistidine:D-Galactosamine N(pai)-phosphotransferase | 2 H(+) + D-galactosamine 6-phosphate + Protein histidine <=> Protein N(pi)-phospho-L-histidine + D-Chondrosamine | intracellular | 2.7.1.69 | SSUST3_1232 | -
N-acetyl-D-galactosamine 6-phosphate amidohydrolase | H2O + N-acetyl-D-galactosamine 6-phosphate <=> acetate + D-galactosamine 6-phosphate | intracellular | 3.5.1.25 | MetaCyc_GHXD_1291_MONOMER | -